Pathway: Metabolic pathways - Bradymonas sediminis (part 4 of 5)
KEGG pathway bsed01100
Organism: Bradymonas sediminis (Prokaryotes > Bacteria > Deltaproteobacteria > Bradymonas)
Projected from a reference pathway through KEGG orthologs, so not all of it need apply to this organism.
Only part of this genome's gene assignments is listed here.

Further reactions
(S)-1-Pyrroline-5-carboxylate <=> L-Proline. L-Proline + NAD+ <=> (S)-1-Pyrroline-5-carboxylate + NADH + H+ (R01248, EC 1.5.1.2). Catalysed by pyrroline-5-carboxylate reductase: proC.
delta-Carotene <=> alpha-Carotene (R06962, EC 5.5.1.19). Catalysed by lycopene beta-cyclase: DN745_03190.
3-(Methylthio)propanoyl-CoA <=> 3-(Methylthio)acryloyl-CoA. 3-(Methylthio)propanoyl-CoA + Acceptor <=> 3-(Methylthio)acryloyl-CoA + Reduced acceptor (R11130, EC 1.3.99.41). Catalysed by 3-(methylsulfanyl)propanoyl-CoA dehydrogenase: DN745_00865.
beta-Carotene <=> Echinenone. beta-Carotene + 2 Reduced acceptor + 2 Oxygen <=> Echinenone + 2 Acceptor + 3 H2O (R05345, EC 1.14.99.63). Catalysed by beta-carotene/zeaxanthin 4-ketolase: DN745_03185.
Echinenone <=> Canthaxanthin. Echinenone + 2 Reduced acceptor + 2 Oxygen <=> Canthaxanthin + 2 Acceptor + 3 H2O (R07563, EC 1.14.99.63). Catalysed by beta-carotene/zeaxanthin 4-ketolase: DN745_03185.
N-Acetylmuramate <=> N-Acetylmuramic acid alpha-1-phosphate. N-Acetylmuramate + ATP <=> N-Acetylmuramic acid alpha-1-phosphate + ADP (R11024, EC 2.7.1.221). Catalysed by N-acetylmuramate 1-kinase: DN745_16105.
3-Phospho-D-glycerate <=> 3-Phosphonooxypyruvate. 3-Phospho-D-glycerate + NAD+ <=> 3-Phosphonooxypyruvate + NADH + H+ (R01513, EC 1.1.1.95). Catalysed by D-3-phosphoglycerate dehydrogenase / 2-oxoglutarate reductase: DN745_00270.
Phenylpyruvate <=> L-Phenylalanine. L-Phenylalanine + 2-Oxoglutarate <=> Phenylpyruvate + L-Glutamate (R00694, EC 2.6.1.1, 2.6.1.9). Catalysed by aspartate aminotransferase: DN745_00300, DN745_09875; histidinol-phosphate aminotransferase: DN745_00770, hisC.
Sphingosine 1-phosphate <=> Ethanolamine phosphate. Sphingosine 1-phosphate <=> Ethanolamine phosphate + Hexadecenal (R06516, EC 4.1.2.27). Catalysed by sphinganine-1-phosphate aldolase: DN745_04960.
Hexadecanoic acid <=> Palmitoyl-CoA. ATP + Hexadecanoic acid + CoA <=> AMP + Palmitoyl-CoA + Diphosphate (R01280, EC 6.2.1.3). Catalysed by long-chain-fatty-acid---CoA ligase: DN745_02100, DN745_05600, DN745_07185, DN745_12490, DN745_15410, DN745_17160.
Ubiquinone + NADH + H+ => Ubiquinol + NAD+. Ubiquinone + NADH + H+ + 4 H+ <=> Ubiquinol + NAD+ + 4 H+ (R11945, EC 7.1.1.2). Catalysed by NADH-quinone oxidoreductase subunit A: DN745_09040; NADH-quinone oxidoreductase subunit B: DN745_09045; NADH-quinone oxidoreductase subunit C: DN745_09050; NADH-quinone oxidoreductase subunit D: DN745_09055; NADH-quinone oxidoreductase subunit E: DN745_09960; NADH-quinone oxidoreductase subunit F: DN745_09955; NADH-quinone oxidoreductase subunit G: DN745_09060; NADH-quinone oxidoreductase subunit H: DN745_09065; NADH-quinone oxidoreductase subunit I: DN745_09070; NADH-quinone oxidoreductase subunit J: DN745_09950; NADH-quinone oxidoreductase subunit K: DN745_09945; NADH-quinone oxidoreductase subunit L: DN745_09940; NADH-quinone oxidoreductase subunit M: DN745_09935; NADH-quinone oxidoreductase subunit N: DN745_09930.
D-Ribose 5-phosphate <=> 5-Phospho-alpha-D-ribose 1-diphosphate. ATP + D-Ribose 5-phosphate <=> AMP + 5-Phospho-alpha-D-ribose 1-diphosphate (R01049, EC 2.7.6.1). Catalysed by ribose-phosphate pyrophosphokinase: DN745_07200.
Plastoquinol + Oxidized plastocyanin => Plastoquinone + Reduced plastocyanin. Plastoquinol + 2 Oxidized plastocyanin + 2 H+ <=> Plastoquinone + 2 Reduced plastocyanin + 4 H+ (R03817, EC 7.1.1.6). Catalysed by cytochrome b6-f complex iron-sulfur subunit: DN745_12270.
2-Oxoadipate <=> Glutaryl-CoA. 2-Oxoadipate + CoA + NAD+ <=> Glutaryl-CoA + CO2 + NADH + H+ (R01933, EC 1.2.1.-). Catalysed by dihydrolipoyl dehydrogenase: DN745_02610, lpdA; 2-oxoglutarate dehydrogenase E2 component (dihydrolipoamide succinyltransferase): DN745_14800.
6-Deoxy-6-sulfo-D-fructose <=> 6-Deoxy-6-sulfo-D-fructose 1-phosphate. ATP + 6-Deoxy-6-sulfo-D-fructose <=> ADP + 6-Deoxy-6-sulfo-D-fructose 1-phosphate (R10970, EC 2.7.1.184). Catalysed by sulfofructose kinase: DN745_06770.
3-Oxostearoyl-[acp] <=> (3R)-3-Hydroxyoctadecanoyl-[acyl-carrier protein]. 3-Oxostearoyl-[acp] + NADPH + H+ <=> (3R)-3-Hydroxyoctadecanoyl-[acyl-carrier protein] + NADP+ (R07763, EC 1.1.1.100). Catalysed by 3-oxoacyl-[acyl-carrier protein] reductase: DN745_03460, DN745_18595.
Octanoic acid <=> [Lipoyl-carrier protein E2]-N6-octanoyl-L-lysine. ATP + Octanoic acid + Lipoyl-carrier protein E2 <=> [Lipoyl-carrier protein E2]-N6-octanoyl-L-lysine + AMP + Diphosphate (R12429, EC 6.3.1.20). Catalysed by lipoate---protein ligase: DN745_03585.
Retinol <=> Retinal. Retinol + NAD+ <=> Retinal + NADH + H+ (R02124, EC 1.1.1.1). Catalysed by S-(hydroxymethyl)glutathione dehydrogenase / alcohol dehydrogenase: DN745_00225.
Zeaxanthin <=> Adonixanthin. Zeaxanthin + 2 Reduced acceptor + 2 Oxygen <=> Adonixanthin + 2 Acceptor + 3 H2O (R07571, EC 1.14.99.64). Catalysed by beta-carotene/zeaxanthin 4-ketolase: DN745_03185.
Adonixanthin <=> Astaxanthin. Adonixanthin + 2 Reduced acceptor + 2 Oxygen <=> Astaxanthin + 2 Acceptor + 3 H2O (R07573, EC 1.14.99.64). Catalysed by beta-carotene/zeaxanthin 4-ketolase: DN745_03185.
Retinol <=> Retinal. Retinol + NADP+ <=> Retinal + NADPH + H+ (R08379, EC 1.1.1.300). Catalysed by retinol dehydrogenase 12: DN745_16140.
Acetoacetyl-CoA <=> Acetoacetate. Succinyl-CoA + Acetoacetate <=> Succinate + Acetoacetyl-CoA (R00410, EC 2.8.3.5). Catalysed by 3-oxoacid CoA-transferase subunit A: DN745_03145; 3-oxoacid CoA-transferase subunit B: DN745_03140.
Acetoacetyl-CoA <=> (S)-3-Hydroxybutanoyl-CoA. (S)-3-Hydroxybutanoyl-CoA + NADP+ <=> Acetoacetyl-CoA + NADPH + H+ (R01976, EC 1.1.1.157). Catalysed by 3-hydroxybutyryl-CoA dehydrogenase: DN745_03760.
(S)-3-Hydroxybutanoyl-CoA <=> (R)-3-Hydroxybutanoyl-CoA (R03276, EC 5.1.2.3). Catalysed by 3-hydroxyacyl-CoA dehydrogenase / enoyl-CoA hydratase / 3-hydroxybutyryl-CoA epimerase: fadJ.
3-Oxopropanoate <=> beta-Alanine. beta-Alanine + 2-Oxoglutarate <=> 3-Oxopropanoate + L-Glutamate (R00908, EC 2.6.1.19). Catalysed by 4-aminobutyrate aminotransferase / (S)-3-amino-2-methylpropionate transaminase / 5-aminovalerate transaminase: DN745_14675.
Propanoyl-CoA <=> Propanoyl phosphate. Propanoyl-CoA + Orthophosphate <=> Propanoyl phosphate + CoA (R00921, EC 2.3.1.8). Catalysed by phosphate acetyltransferase: DN745_02145.
Propanoyl-CoA <=> 2-Methylacetoacetyl-CoA. Propanoyl-CoA + Acetyl-CoA <=> CoA + 2-Methylacetoacetyl-CoA (R00927, EC 2.3.1.16). Catalysed by acetyl-CoA acyltransferase: DN745_00530, DN745_13880.
L-Glutamate <=> L-Glutamine. L-Glutamine + H2O <=> L-Glutamate + Ammonia (R00256, EC 6.3.5.5). Catalysed by carbamoyl-phosphate synthase large subunit: carB, DN745_18165; carbamoyl-phosphate synthase small subunit: DN745_14845.
L-Glutamate <=> D-Glutamate (R00260, EC 5.1.1.3). Catalysed by glutamate racemase: DN745_17915.
L-Glutamate <=> (S)-1-Pyrroline-5-carboxylate. (S)-1-Pyrroline-5-carboxylate + NAD+ + 2 H2O <=> L-Glutamate + NADH + H+ (R00707, EC 1.2.1.88). Catalysed by RHH-type transcriptional regulator, proline utilization regulon repressor / proline dehydrogenase / delta 1-pyrroline-5-carboxylate dehydrogenase: pruA.
2-Oxoglutarate <=> L-Glutamate. L-Glutamate + NAD+ + H2O <=> 2-Oxoglutarate + Ammonia + NADH + H+ (R00243, EC 1.4.1.3). Catalysed by glutamate dehydrogenase (NAD(P)+): DN745_02685, DN745_13215, DN745_14745.
(4R)-4-Hydroxy-2-oxoglutarate <=> L-erythro-4-Hydroxyglutamate. L-erythro-4-Hydroxyglutamate + 2-Oxoglutarate <=> (4R)-4-Hydroxy-2-oxoglutarate + L-Glutamate (R05052, EC 2.6.1.1). Catalysed by aspartate aminotransferase: DN745_00300, DN745_09875.
L-erythro-4-Hydroxyglutamate <=> L-1-Pyrroline-3-hydroxy-5-carboxylate. L-1-Pyrroline-3-hydroxy-5-carboxylate + NAD+ + 2 H2O <=> L-erythro-4-Hydroxyglutamate + NADH + H+ (R04444, EC 1.2.1.88). Catalysed by RHH-type transcriptional regulator, proline utilization regulon repressor / proline dehydrogenase / delta 1-pyrroline-5-carboxylate dehydrogenase: pruA.
L-erythro-4-Hydroxyglutamate <=> L-1-Pyrroline-3-hydroxy-5-carboxylate. L-1-Pyrroline-3-hydroxy-5-carboxylate + NADP+ + 2 H2O <=> L-erythro-4-Hydroxyglutamate + NADPH + H+ (R04445, EC 1.2.1.88). Catalysed by RHH-type transcriptional regulator, proline utilization regulon repressor / proline dehydrogenase / delta 1-pyrroline-5-carboxylate dehydrogenase: pruA.
L-erythro-4-Hydroxyglutamate <=> L-4-Hydroxyglutamate semialdehyde. L-erythro-4-Hydroxyglutamate + NADH + H+ <=> L-4-Hydroxyglutamate semialdehyde + NAD+ + H2O (R05051, EC 1.2.1.88). Catalysed by RHH-type transcriptional regulator, proline utilization regulon repressor / proline dehydrogenase / delta 1-pyrroline-5-carboxylate dehydrogenase: pruA.
L-Serine + Glyoxylate <=> Glycine + Hydroxypyruvate. L-Serine + Pyruvate <=> Hydroxypyruvate + L-Alanine (R00585, EC 2.6.1.51). Catalysed by alanine-glyoxylate transaminase / serine-glyoxylate transaminase / serine-pyruvate transaminase: DN745_05970.
Acetate <=> Acetyl adenylate. ATP + Acetate <=> Diphosphate + Acetyl adenylate (R00316, EC 6.2.1.1). Catalysed by acetyl-CoA synthetase: acs.
Acetyl adenylate <=> Acetyl-CoA. Acetyl adenylate + CoA <=> AMP + Acetyl-CoA (R00236, EC 6.2.1.1). Catalysed by acetyl-CoA synthetase: acs.
Acetaldehyde <=> Acetate. Acetaldehyde + NAD+ + H2O <=> Acetate + NADH + H+ (R00710, EC 1.2.1.3). Catalysed by aldehyde dehydrogenase (NAD+): DN745_18930.
Pyruvate <=> Acetyl-CoA. Pyruvate + CoA + NAD+ <=> Acetyl-CoA + CO2 + NADH + H+ (R00209, EC 1.2.1.104). Catalysed by pyruvate dehydrogenase E1 component subunit alpha: pdhA (DN745_14460); pyruvate dehydrogenase E1 component subunit beta: DN745_14455; dihydrolipoyl dehydrogenase: DN745_02610, lpdA; pyruvate dehydrogenase E2 component (dihydrolipoyllysine-residue acetyltransferase): DN745_01875, DN745_14450.
Pyruvate <=> L-Cysteine. L-Cysteine + H2O <=> Hydrogen sulfide + Pyruvate + Ammonia (R00782, EC 4.4.1.1, 4.4.1.13). Catalysed by cystathionine gamma-lyase: DN745_12650; cysteine-S-conjugate beta-lyase: DN745_12285.
L-Cystine <=> Thiocysteine. L-Cystine + H2O <=> Pyruvate + Ammonia + Thiocysteine (R02408, EC 4.4.1.1, 4.4.1.13). Catalysed by cystathionine gamma-lyase: DN745_12650; cysteine-S-conjugate beta-lyase: DN745_12285.
L-Cysteate <=> 3-Sulfopyruvate. L-Cysteate + 2-Oxoglutarate <=> 3-Sulfopyruvate + L-Glutamate (R02433, EC 2.6.1.1). Catalysed by aspartate aminotransferase: DN745_00300, DN745_09875.
D-Alanine <=> D-Alanyl-D-alanine. ATP + 2 D-Alanine <=> ADP + Orthophosphate + D-Alanyl-D-alanine (R01150, EC 6.3.2.4). Catalysed by D-alanine-D-alanine ligase: DN745_09310.
Pyruvate <=> Mercaptopyruvate. Mercaptopyruvate + Thioredoxin <=> Hydrogen sulfide + Pyruvate + Thioredoxin disulfide (R03105, EC 2.8.1.2). Catalysed by thiosulfate/3-mercaptopyruvate sulfurtransferase: DN745_03870, DN745_06340.
3-Sulfinylpyruvate <=> 3-Sulfino-L-alanine. 3-Sulfino-L-alanine + 2-Oxoglutarate <=> 3-Sulfinylpyruvate + L-Glutamate (R02619, EC 2.6.1.1). Catalysed by aspartate aminotransferase: DN745_00300, DN745_09875.
L-Cysteine + [Enzyme]-cysteine <=> [Enzyme]-S-sulfanylcysteine. [Enzyme]-cysteine + L-Cysteine <=> [Enzyme]-S-sulfanylcysteine + L-Alanine (R07460, EC 2.8.1.7). Catalysed by cysteine desulfurase: DN745_10375, DN745_12315.
Mercaptopyruvate <=> L-Cysteine. L-Cysteine + 2-Oxoglutarate <=> Mercaptopyruvate + Glutamate (R00896, EC 2.6.1.1). Catalysed by aspartate aminotransferase: DN745_00300, DN745_09875.
Phosphoenolpyruvate <=> Pyruvate. Nucleoside triphosphate + Pyruvate <=> NDP + Phosphoenolpyruvate (R02320, EC 2.7.1.40). Catalysed by pyruvate kinase: pyk.
Oxaloacetate <=> L-Aspartate. L-Aspartate + H2O + Oxygen <=> Oxaloacetate + Ammonia + Hydrogen peroxide (R00357, EC 1.4.3.16). Catalysed by L-aspartate oxidase: DN745_05675.
2-Oxoglutarate <=> Succinyl-CoA. 2-Oxoglutarate + CoA + NAD+ <=> Succinyl-CoA + CO2 + NADH + H+ (R08549, EC 1.2.1.105). Catalysed by 2-oxoglutarate dehydrogenase E1 component: DN745_11270; dihydrolipoyl dehydrogenase: DN745_02610, lpdA; 2-oxoglutarate dehydrogenase E2 component (dihydrolipoamide succinyltransferase): DN745_14800.
trans,trans-Farnesyl diphosphate <=> Squalene. 2 trans,trans-Farnesyl diphosphate + NADPH + H+ <=> Squalene + 2 Diphosphate + NADP+ (R06223, EC 2.5.1.21). Catalysed by farnesyl-diphosphate farnesyltransferase: DN745_03535.
5'-Methylthioadenosine <=> 5'-S-Methyl-5'-thioinosine. 5'-Methylthioadenosine + H2O <=> 5'-S-Methyl-5'-thioinosine + Ammonia (R09660, EC 3.5.4.31). Catalysed by 5-methylthioadenosine/S-adenosylhomocysteine deaminase: DN745_15720.
2-Methylpropanoyl-CoA <=> 2-Methylprop-2-enoyl-CoA. 2-Methylpropanoyl-CoA + Acceptor <=> 2-Methylprop-2-enoyl-CoA + Reduced acceptor (R02661, EC 1.3.8.7). Catalysed by acyl-CoA dehydrogenase: DN745_17350.
2-Methylprop-2-enoyl-CoA <=> (S)-3-Hydroxyisobutyryl-CoA. 2-Methylprop-2-enoyl-CoA + H2O <=> (S)-3-Hydroxyisobutyryl-CoA (R04224, EC 4.2.1.17). Catalysed by 3-hydroxyacyl-CoA dehydrogenase / enoyl-CoA hydratase / 3-hydroxybutyryl-CoA epimerase: fadJ.
(S)-Methylmalonate semialdehyde <=> Methylmalonate. (S)-Methylmalonate semialdehyde + NAD+ + H2O <=> Methylmalonate + NADH + H+ (R03869, EC 1.2.1.3). Catalysed by aldehyde dehydrogenase (NAD+): DN745_18930.
(S)-Methylmalonate semialdehyde <=> L-3-Aminoisobutanoate. L-3-Aminoisobutanoate + 2-Oxoglutarate <=> (S)-Methylmalonate semialdehyde + L-Glutamate (R04188, EC 2.6.1.22). Catalysed by 4-aminobutyrate aminotransferase / (S)-3-amino-2-methylpropionate transaminase / 5-aminovalerate transaminase: DN745_14675.
Phenylpyruvate <=> 2-Hydroxyphenylacetate. Phenylpyruvate + Oxygen <=> 2-Hydroxyphenylacetate + CO2 (R01372, EC 1.13.11.27). Catalysed by 4-hydroxyphenylpyruvate dioxygenase: DN745_00670.
2-Phenylacetamide <=> Phenylacetic acid. 2-Phenylacetamide + H2O <=> Phenylacetic acid + Ammonia (R02540, EC 3.5.1.4). Catalysed by amidase: DN745_03610, DN745_04490.
Itaconate <=> Itaconyl-CoA. ATP + Itaconate + CoA <=> ADP + Orthophosphate + Itaconyl-CoA (R02404, EC 6.2.1.5). Catalysed by succinyl-CoA synthetase alpha subunit: DN745_07390; succinyl-CoA synthetase beta subunit: DN745_07385.
D-Fructose 6-phosphate <=> D-Fructose 1,6-bisphosphate. Diphosphate + D-Fructose 6-phosphate <=> Orthophosphate + D-Fructose 1,6-bisphosphate (R00764, EC 2.7.1.90). Catalysed by ATP-dependent phosphofructokinase / diphosphate-dependent phosphofructokinase: DN745_01600, DN745_14400.
GTP <=> Guanosine 3'-diphosphate 5'-triphosphate. ATP + GTP <=> AMP + Guanosine 3'-diphosphate 5'-triphosphate (R00429, EC 2.7.6.5). Catalysed by GTP diphosphokinase / guanosine-3',5'-bis(diphosphate) 3'-diphosphatase: DN745_13600.
Guanosine 3',5'-bis(diphosphate) <=> GDP. Guanosine 3',5'-bis(diphosphate) + H2O <=> GDP + Diphosphate (R00336, EC 3.1.7.2). Catalysed by GTP diphosphokinase / guanosine-3',5'-bis(diphosphate) 3'-diphosphatase: DN745_13600.
GDP <=> GTP. GTP + Pyruvate <=> GDP + Phosphoenolpyruvate (R00430, EC 2.7.1.40). Catalysed by pyruvate kinase: pyk.
GTP <=> 3',5'-Cyclic GMP. GTP <=> 3',5'-Cyclic GMP + Diphosphate (R00434, EC 4.6.1.1). Catalysed by adenylate cyclase: DN745_04600, DN745_06630, DN745_15265.
Guanine <=> GMP. GMP + Diphosphate <=> Guanine + 5-Phospho-alpha-D-ribose 1-diphosphate (R01229, EC 2.4.2.8). Catalysed by hypoxanthine phosphoribosyltransferase: hpt (DN745_06395).
Xanthine <=> Xanthosine 5'-phosphate. Xanthosine 5'-phosphate + Diphosphate <=> Xanthine + 5-Phospho-alpha-D-ribose 1-diphosphate (R02142, EC 2.4.2.8). Catalysed by hypoxanthine phosphoribosyltransferase: hpt.
Xanthosine 5'-phosphate <=> Xanthosine. Xanthosine 5'-phosphate + H2O <=> Xanthosine + Orthophosphate (R02719, EC 3.1.3.5). Catalysed by 5'-nucleotidase: DN745_05195, DN745_12975; 5'/3'-nucleotidase: DN745_10015.
Xanthosine <=> Xanthine. Xanthosine + Orthophosphate <=> Xanthine + alpha-D-Ribose 1-phosphate (R02297, EC 2.4.2.1). Catalysed by purine-nucleoside phosphorylase: DN745_16345.
GTP <=> dGTP. dGTP + Thioredoxin disulfide + H2O <=> GTP + Thioredoxin (R02020, EC 1.17.4.2). Catalysed by ribonucleoside-triphosphate reductase (thioredoxin): DN745_16470.
dGTP <=> dGMP. dGTP + H2O <=> dGMP + Diphosphate (R01855, EC 3.6.1.-). Catalysed by XTP/dITP diphosphohydrolase: DN745_02065.
Deoxyguanosine <=> dGMP. dGMP + H2O <=> Deoxyguanosine + Orthophosphate (R01968, EC 3.1.3.5). Catalysed by 5'-nucleotidase: DN745_05195, DN745_12975; 5'/3'-nucleotidase: DN745_10015.
Deoxyguanosine <=> Guanine. Deoxyguanosine + Orthophosphate <=> Guanine + 2-Deoxy-D-ribose 1-phosphate (R01969, EC 2.4.2.1). Catalysed by purine-nucleoside phosphorylase: DN745_16345.
Dihydrofolate <=> Folate. Dihydrofolate + NAD+ <=> Folate + NADH + H+ (R02235, EC 1.5.1.3). Catalysed by dihydrofolate reductase: DN745_02970.
Folate <=> Tetrahydrofolate. Tetrahydrofolate + 2 NAD+ <=> Folate + 2 NADH + 2 H+ (R00937, EC 1.5.1.3). Catalysed by dihydrofolate reductase: DN745_02970.
Folinic acid <=> 5,10-Methenyltetrahydrofolate. ATP + Folinic acid + H+ <=> ADP + Orthophosphate + 5,10-Methenyltetrahydrofolate (R02301, EC 6.3.3.2). Catalysed by 5-formyltetrahydrofolate cyclo-ligase: DN745_03880.
Tetrahydrofolate <=> 10-Formyltetrahydrofolate. L-Methionyl-tRNA + 10-Formyltetrahydrofolate <=> Tetrahydrofolate + N-Formylmethionyl-tRNA (R03940, EC 2.1.2.9). Catalysed by methionyl-tRNA formyltransferase: DN745_07950.
Folate <=> Tetrahydrofolate. Tetrahydrofolate + 2 NADP+ <=> Folate + 2 NADPH + 2 H+ (R00940, EC 1.5.1.3). Catalysed by dihydrofolate reductase: DN745_02970.
Dihydrofolate <=> Folate. Dihydrofolate + NADP+ <=> Folate + NADPH + H+ (R02236, EC 1.5.1.3). Catalysed by dihydrofolate reductase: DN745_02970.
Thiosulfate <=> Sulfite. Thiosulfate + Cyanide ion <=> Sulfite + Thiocyanate (R01931, EC 2.8.1.1). Catalysed by thiosulfate/3-mercaptopyruvate sulfurtransferase: DN745_03870, DN745_06340.
P1,P4-Bis(5'-adenosyl)tetraphosphate <=> ADP. P1,P4-Bis(5'-adenosyl)tetraphosphate + H2O <=> 2 ADP (R00125, EC 3.6.1.41). Catalysed by bis(5'-nucleosyl)-tetraphosphatase (symmetrical): DN745_18465.
Adenosine <=> Adenine. Adenosine + Orthophosphate <=> Adenine + alpha-D-Ribose 1-phosphate (R01561, EC 2.4.2.1). Catalysed by purine-nucleoside phosphorylase: DN745_16345.
AMP <=> Adenine. AMP + Diphosphate <=> Adenine + 5-Phospho-alpha-D-ribose 1-diphosphate (R00190, EC 2.4.2.7). Catalysed by adenine phosphoribosyltransferase: DN745_10020.
ATP <=> 3',5'-Cyclic AMP. ATP <=> 3',5'-Cyclic AMP + Diphosphate (R00089, EC 4.6.1.1). Catalysed by adenylate cyclase: DN745_04600, DN745_06630, DN745_15265.
ATP <=> dATP. dATP + Thioredoxin disulfide + H2O <=> ATP + Thioredoxin (R02014, EC 1.17.4.2). Catalysed by ribonucleoside-triphosphate reductase (thioredoxin): DN745_16470.
dATP <=> dADP. dATP + Pyruvate <=> dADP + Phosphoenolpyruvate (R01138, EC 2.7.1.40). Catalysed by pyruvate kinase: pyk.
dADP <=> dAMP. ATP + dAMP <=> ADP + dADP (R01547, EC 2.7.4.3). Catalysed by adenylate kinase: DN745_01110.
dAMP <=> Deoxyadenosine. dAMP + H2O <=> Deoxyadenosine + Orthophosphate (R02088, EC 3.1.3.5). Catalysed by 5'-nucleotidase: DN745_05195, DN745_12975; 5'/3'-nucleotidase: DN745_10015.
Deoxyadenosine <=> Deoxyinosine. Deoxyadenosine + H2O <=> Deoxyinosine + Ammonia (R02556, EC 3.5.4.4). Catalysed by adenosine deaminase: add.
Deoxyadenosine <=> Adenine. Deoxyadenosine + Orthophosphate <=> Adenine + 2-Deoxy-D-ribose 1-phosphate (R02557, EC 2.4.2.1). Catalysed by purine-nucleoside phosphorylase: DN745_16345.
dAMP <=> Deoxyadenosine. ATP + Deoxyadenosine <=> ADP + dAMP (R02089, EC 2.7.1.76). Catalysed by deoxyadenosine/deoxycytidine kinase: DN745_13720, DN745_15925.
Cob(I)yrinate a,c diamide <=> Adenosyl cobyrinate a,c diamide. Cob(I)yrinate a,c diamide + ATP <=> Adenosyl cobyrinate a,c diamide + Triphosphate (R05220, EC 2.5.1.17). Catalysed by cob(I)alamin adenosyltransferase: DN745_15795.
1-(5'-Phosphoribosyl)-5-amino-4-imidazolecarboxamide <=> 5-Amino-4-imidazolecarboxyamide. 1-(5'-Phosphoribosyl)-5-amino-4-imidazolecarboxamide + Diphosphate <=> 5-Amino-4-imidazolecarboxyamide + 5-Phospho-alpha-D-ribose 1-diphosphate (R04378, EC 2.4.2.7). Catalysed by adenine phosphoribosyltransferase: DN745_10020.
Hypoxanthine <=> Deoxyinosine. Deoxyinosine + Orthophosphate <=> Hypoxanthine + 2-Deoxy-D-ribose 1-phosphate (R02748, EC 2.4.2.1). Catalysed by purine-nucleoside phosphorylase: DN745_16345.
IMP <=> Hypoxanthine. IMP + Diphosphate <=> Hypoxanthine + 5-Phospho-alpha-D-ribose 1-diphosphate (R01132, EC 2.4.2.8). Catalysed by hypoxanthine phosphoribosyltransferase: hpt.
all-trans-Neurosporene <=> Chloroxanthin. all-trans-Neurosporene + H2O <=> Chloroxanthin (R07532, EC 4.2.1.131). Catalysed by carotenoid 1,2-hydratase: DN745_03195.
Chloroxanthin <=> Demethylspheroidene (R07534, EC 1.3.99.27). Catalysed by 1-hydroxycarotenoid 3,4-desaturase: DN745_03165.
Spheroidene <=> Hydroxyspheroidene. Spheroidene + H2O <=> Hydroxyspheroidene (R07536, EC 4.2.1.131). Catalysed by carotenoid 1,2-hydratase: DN745_03195.
Spheroidenone <=> Hydroxyspheroidenone. Spheroidenone + H2O <=> Hydroxyspheroidenone (R07539, EC 4.2.1.131). Catalysed by carotenoid 1,2-hydratase: DN745_03195.
Dimethylallyl diphosphate <=> tRNA containing 6-isopentenyladenosine. Dimethylallyl diphosphate + tRNA adenine <=> Diphosphate + tRNA containing 6-isopentenyladenosine (R01122, EC 2.5.1.75). Catalysed by tRNA dimethylallyltransferase: DN745_00765.
3-Methyl-2-oxobutanoic acid <=> L-Valine. L-Valine + H2O + NAD+ <=> 3-Methyl-2-oxobutanoic acid + Ammonia + NADH + H+ (R01434, EC 1.4.1.9). Catalysed by leucine dehydrogenase: DN745_06820.
3-Methyl-2-oxobutanoic acid <=> [Dihydrolipoyllysine-residue (2-methylpropanoyl)transferase] S-(2-methylpropanoyl)dihydrolipoyllysine. 3-Methyl-2-oxobutanoic acid + Enzyme N6-(lipoyl)lysine <=> [Dihydrolipoyllysine-residue (2-methylpropanoyl)transferase] S-(2-methylpropanoyl)dihydrolipoyllysine + CO2 (R01701, EC 1.2.4.4). Catalysed by 2-oxoisovalerate dehydrogenase E1 component: DN745_06885.
2-Oxobutanoate <=> 2-(alpha-Hydroxypropyl)thiamine diphosphate. 2-Oxobutanoate + Thiamin diphosphate <=> 2-(alpha-Hydroxypropyl)thiamine diphosphate + CO2 (R10996, EC 1.2.4.4). Catalysed by 2-oxoisovalerate dehydrogenase E1 component: DN745_06885.
2-(alpha-Hydroxypropyl)thiamine diphosphate <=> Enzyme N6-(S-propyldihydrolipoyl)lysine. 2-(alpha-Hydroxypropyl)thiamine diphosphate + Enzyme N6-(lipoyl)lysine <=> Enzyme N6-(S-propyldihydrolipoyl)lysine + Thiamin diphosphate (R10997, EC 1.2.4.4). Catalysed by 2-oxoisovalerate dehydrogenase E1 component: DN745_06885.
(S)-3-Methyl-2-oxopentanoic acid <=> L-Isoleucine. L-Isoleucine + NAD+ + H2O <=> (S)-3-Methyl-2-oxopentanoic acid + Ammonia + NADH + H+ (R02196, EC 1.4.1.9). Catalysed by leucine dehydrogenase: DN745_06820.
(S)-3-Methyl-2-oxopentanoic acid <=> [Dihydrolipoyllysine-residue (2-methylpropanoyl)transferase] S-(2-methylbutanoyl)dihydrolipoyllysine. (S)-3-Methyl-2-oxopentanoic acid + Enzyme N6-(lipoyl)lysine <=> [Dihydrolipoyllysine-residue (2-methylpropanoyl)transferase] S-(2-methylbutanoyl)dihydrolipoyllysine + CO2 (R04225, EC 1.2.4.4). Catalysed by 2-oxoisovalerate dehydrogenase E1 component: DN745_06885.
D-Fructose 1-phosphate <=> Glycerone phosphate. D-Fructose 1-phosphate <=> Glycerone phosphate + D-Glyceraldehyde (R02568, EC 4.1.2.13). Catalysed by fructose-bisphosphate aldolase, class I: DN745_09740.
beta-D-Glucose <=> beta-D-Glucose 6-phosphate. ATP + beta-D-Glucose <=> ADP + beta-D-Glucose 6-phosphate (R01600, EC 2.7.1.2). Catalysed by glucokinase: DN745_18045.
CTP <=> CMP. CTP + H2O <=> CMP + Diphosphate (R00515, EC 3.6.1.-). Catalysed by nucleoside triphosphate pyrophosphatase: maf (DN745_03270).
CMP <=> Cytidine. CMP + H2O <=> Cytidine + Orthophosphate (R00511, EC 3.1.3.5). Catalysed by 5'-nucleotidase: DN745_05195, DN745_12975; 5'/3'-nucleotidase: DN745_10015.
Cytidine <=> Uridine. Cytidine + H2O <=> Uridine + Ammonia (R01878, EC 3.5.4.5). Catalysed by cytidine deaminase: cdd (DN745_16340).
Cytidine <=> Cytosine. Cytidine + Orthophosphate <=> Cytosine + alpha-D-Ribose 1-phosphate (R02296, EC 2.4.2.2). Catalysed by pyrimidine-nucleoside phosphorylase: DN745_01975.
CMP <=> Cytidine. ATP + Cytidine <=> ADP + CMP (R00513, EC 2.7.1.48). Catalysed by uridine kinase: DN745_05630.
CMP <=> Cytidine. UTP + Cytidine <=> UDP + CMP (R00516). Catalysed by uridine kinase: DN745_05630.
CMP <=> Cytidine. GTP + Cytidine <=> GDP + CMP (R00517, EC 2.7.1.48). Catalysed by uridine kinase: DN745_05630.
CMP <=> Cytidine. dATP + Cytidine <=> dADP + CMP (R01548). Catalysed by uridine kinase: DN745_05630.
CMP <=> Cytidine. dGTP + Cytidine <=> dGDP + CMP (R02091). Catalysed by uridine kinase: DN745_05630.
CMP <=> Cytidine. dCTP + Cytidine <=> dCDP + CMP (R02371). Catalysed by uridine kinase: DN745_05630.
CMP <=> Cytidine. dUTP + Cytidine <=> dUDP + CMP (R02372). Catalysed by uridine kinase: DN745_05630.
CDP <=> CMP. ATP + CMP <=> ADP + CDP (R00512, EC 2.7.4.25). Catalysed by CMP/dCMP kinase: DN745_00775.
CTP <=> dCTP. dCTP + Thioredoxin disulfide + H2O <=> CTP + Thioredoxin (R02022, EC 1.17.4.2). Catalysed by ribonucleoside-triphosphate reductase (thioredoxin): DN745_16470.
dUTP <=> UTP. dUTP + Thioredoxin disulfide + H2O <=> UTP + Thioredoxin (R02023, EC 1.17.4.2). Catalysed by ribonucleoside-triphosphate reductase (thioredoxin): DN745_16470.
dUDP <=> dUMP. ATP + dUMP <=> ADP + dUDP (R02098, EC 2.7.4.9). Catalysed by dTMP kinase: tmk.
dUMP <=> dCMP. dCMP + H2O <=> dUMP + Ammonia (R01663, EC 3.5.4.12). Catalysed by dCMP deaminase: DN745_11820.
L-Lysine <=> (3S)-3,6-Diaminohexanoate (R00461, EC 5.4.3.2). Catalysed by lysine 2,3-aminomutase: DN745_12025, DN745_13335.
(3S)-3,6-Diaminohexanoate <=> (3S,5S)-3,5-Diaminohexanoate (R03275, EC 5.4.3.3). Catalysed by beta-lysine 5,6-aminomutase alpha subunit: DN745_14905; beta-lysine 5,6-aminomutase beta subunit: DN745_06625.
(3S,5S)-3,5-Diaminohexanoate <=> (S)-5-Amino-3-oxohexanoic acid. (3S,5S)-3,5-Diaminohexanoate + H2O + NAD+ <=> (S)-5-Amino-3-oxohexanoic acid + Ammonia + NADH + H+ (R03349, EC 1.4.1.11). Catalysed by L-erythro-3,5-diaminohexanoate dehydrogenase: DN745_01640.
(S)-5-Amino-3-oxohexanoic acid <=> L-3-Aminobutyryl-CoA. (S)-5-Amino-3-oxohexanoic acid + Acetyl-CoA <=> L-3-Aminobutyryl-CoA + Acetoacetate (R10564, EC 2.3.1.247). Catalysed by 3-keto-5-aminohexanoate cleavage enzyme: DN745_10915, DN745_13060.
L-3-Aminobutyryl-CoA <=> Crotonoyl-CoA. L-3-Aminobutyryl-CoA <=> Crotonoyl-CoA + Ammonia (R03030, EC 4.3.1.14). Catalysed by 3-aminobutyryl-CoA ammonia-lyase: DN745_10920.
D-Lysine <=> (2R,5S)-2,5-Diaminohexanoate (R02852, EC 5.4.3.3). Catalysed by beta-lysine 5,6-aminomutase alpha subunit: DN745_14905; beta-lysine 5,6-aminomutase beta subunit: DN745_06625.
L-Serine <=> L-Cysteine. L-Serine + Hydrogen sulfide <=> L-Cysteine + H2O (R00891, EC 4.2.1.22). Catalysed by cystathionine beta-synthase: DN745_18460.
L-Serine <=> 5,10-Methylenetetrahydromethanopterin. L-Serine + 5,6,7,8-Tetrahydromethanopterin <=> 5,10-Methylenetetrahydromethanopterin + Glycine + H2O (R09099, EC 2.1.2.1). Catalysed by glycine hydroxymethyltransferase: glyA.
N-Acetyl-D-glucosamine <=> N-Acetyl-alpha-D-glucosamine 1-phosphate. N-Acetyl-D-glucosamine + ATP <=> N-Acetyl-alpha-D-glucosamine 1-phosphate + ADP (R08968, EC 2.7.1.162, 2.7.1.-). Catalysed by N-acetylmuramate 1-kinase: DN745_16105.
Chitobiose <=> N-Acetyl-D-glucosamine. Chitobiose + H2O <=> 2 N-Acetyl-D-glucosamine (R00022, EC 3.2.1.52). Catalysed by beta-N-acetylhexosaminidase: DN745_11805.
Uroporphyrinogen I <=> Coproporphyrinogen I. Uroporphyrinogen I <=> Coproporphyrinogen I + 4 CO2 (R04972, EC 4.1.1.37). Catalysed by uroporphyrinogen decarboxylase: DN745_09555.
Heme <=> Heme O. Heme + H2O + trans,trans-Farnesyl diphosphate <=> Heme O + Diphosphate (R07411, EC 2.5.1.141). Catalysed by heme o synthase: cyoE (DN745_01750), DN745_12710.
Heme O <=> Heme A. Heme O + H2O + 2 Acceptor <=> Heme A + 2 Reduced acceptor (R07412, EC 1.17.99.9). Catalysed by heme a synthase: DN745_08890.
Hydroxyproline <=> L-1-Pyrroline-3-hydroxy-5-carboxylate. Hydroxyproline + NAD+ <=> L-1-Pyrroline-3-hydroxy-5-carboxylate + NADH + H+ (R03291, EC 1.5.1.2). Catalysed by pyrroline-5-carboxylate reductase: proC.
Hydroxyproline <=> L-1-Pyrroline-3-hydroxy-5-carboxylate. Hydroxyproline + NADP+ <=> L-1-Pyrroline-3-hydroxy-5-carboxylate + NADPH + H+ (R03293, EC 1.5.1.2). Catalysed by pyrroline-5-carboxylate reductase: proC.
alpha-D-Ribose 1-phosphate <=> D-Ribose 5-phosphate (R01057, EC 5.4.2.2, 5.4.2.7). Catalysed by phosphopentomutase: DN745_10695; phosphomannomutase / phosphoglucomutase: DN745_06350.
UMP <=> UTP. UTP + H2O <=> UMP + Diphosphate (R00662, EC 3.6.1.-). Catalysed by nucleoside triphosphate pyrophosphatase: maf.
UMP <=> Uridine. UMP + H2O <=> Uridine + Orthophosphate (R00963, EC 3.1.3.5). Catalysed by 5'-nucleotidase: DN745_05195, DN745_12975; 5'/3'-nucleotidase: DN745_10015.
UMP <=> Uracil. UMP + Diphosphate <=> Uracil + 5-Phospho-alpha-D-ribose 1-diphosphate (R00966, EC 2.4.2.9). Catalysed by uracil phosphoribosyltransferase: DN745_06390.
UMP <=> Uridine. UTP + Uridine <=> UDP + UMP (R00967). Catalysed by uridine kinase: DN745_05630.
UMP <=> Uridine. GTP + Uridine <=> GDP + UMP (R00968, EC 2.7.1.48). Catalysed by uridine kinase: DN745_05630.
UMP <=> Uridine. ITP + Uridine <=> IDP + UMP (R00970). Catalysed by uridine kinase: DN745_05630.
UMP <=> Uridine. dGTP + Uridine <=> dGDP + UMP (R01880). Catalysed by uridine kinase: DN745_05630.
UMP <=> Uridine. dTTP + Uridine <=> dTDP + UMP (R02097). Catalysed by uridine kinase: DN745_05630.
UMP <=> Uridine. dCTP + Uridine <=> dCDP + UMP (R02327). Catalysed by uridine kinase: DN745_05630.
UMP <=> Uridine. dUTP + Uridine <=> dUDP + UMP (R02332). Catalysed by uridine kinase: DN745_05630.
Thiamin diphosphate <=> Thiamin monophosphate. Thiamin diphosphate + H2O <=> Thiamin monophosphate + Orthophosphate (R00615, EC 3.6.1.-). Catalysed by ribosome biogenesis GTPase / thiamine phosphate phosphatase: rsgA.
Thiamin diphosphate <=> Thiamin triphosphate. Thiamin diphosphate + ADP <=> Thiamin triphosphate + AMP (R11319, EC 2.7.4.3). Catalysed by adenylate kinase: DN745_01110.
Inositol 1-phosphate <=> myo-Inositol. Inositol 1-phosphate + H2O <=> myo-Inositol + Orthophosphate (R01185, EC 3.1.3.25). Catalysed by myo-inositol-1(or 4)-monophosphatase: DN745_07250.
2-Polyprenyl-6-methoxy-1,4-benzoquinone <=> 2-Polyprenyl-3-methyl-6-methoxy-1,4-benzoquinone. 2-Polyprenyl-6-methoxy-1,4-benzoquinone + S-Adenosyl-L-methionine <=> 2-Polyprenyl-3-methyl-6-methoxy-1,4-benzoquinone + S-Adenosyl-L-homocysteine (R08774). Catalysed by demethylmenaquinone methyltransferase / 2-methoxy-6-polyprenyl-1,4-benzoquinol methylase: DN745_03415.
meso-2,6-Diaminoheptanedioate <=> UDP-N-acetylmuramoyl-L-alanyl-gamma-D-glutamyl-meso-2,6-diaminopimelate. ATP + UDP-N-acetylmuramoyl-L-alanyl-D-glutamate + meso-2,6-Diaminoheptanedioate <=> ADP + Orthophosphate + UDP-N-acetylmuramoyl-L-alanyl-gamma-D-glutamyl-meso-2,6-diaminopimelate (R02788, EC 6.3.2.13). Catalysed by MurE/MurF fusion protein: DN745_09330.
UDP-N-acetylmuramoyl-L-alanyl-gamma-D-glutamyl-meso-2,6-diaminopimelate <=> UDP-N-acetylmuramoyl-L-alanyl-D-glutamyl-6-carboxy-L-lysyl-D-alanyl-D-alanine. ATP + UDP-N-acetylmuramoyl-L-alanyl-gamma-D-glutamyl-meso-2,6-diaminopimelate + D-Alanyl-D-alanine <=> ADP + Orthophosphate + UDP-N-acetylmuramoyl-L-alanyl-D-glutamyl-6-carboxy-L-lysyl-D-alanyl-D-alanine (R04617, EC 6.3.2.10). Catalysed by Alr-MurF fusion protein: alr (DN745_17155); MurE/MurF fusion protein: DN745_09330.
UDP-N-acetylmuramoyl-L-alanyl-D-glutamyl-6-carboxy-L-lysyl-D-alanyl-D-alanine <=> Undecaprenyl-diphospho-N-acetylmuramoyl-L-alanyl-D-glutamyl-meso-2,6-diaminopimeloyl-D-alanyl-D-alanine. UDP-N-acetylmuramoyl-L-alanyl-D-glutamyl-6-carboxy-L-lysyl-D-alanyl-D-alanine + di-trans,poly-cis-Undecaprenyl phosphate <=> UMP + Undecaprenyl-diphospho-N-acetylmuramoyl-L-alanyl-D-glutamyl-meso-2,6-diaminopimeloyl-D-alanyl-D-alanine (R05630, EC 2.7.8.13). Catalysed by phospho-N-acetylmuramoyl-pentapeptide-transferase: DN745_09325.
Undecaprenyl-diphospho-N-acetylmuramoyl-L-alanyl-D-glutamyl-meso-2,6-diaminopimeloyl-D-alanyl-D-alanine <=> Undecaprenyl-diphospho-N-acetylmuramoyl-(N-acetylglucosamine)-L-alanyl-D-glutamyl-meso-2,6-diaminopimeloyl-D-alanyl-D-alanine. Undecaprenyl-diphospho-N-acetylmuramoyl-L-alanyl-D-glutamyl-meso-2,6-diaminopimeloyl-D-alanyl-D-alanine + UDP-N-acetyl-alpha-D-glucosamine <=> Undecaprenyl-diphospho-N-acetylmuramoyl-(N-acetylglucosamine)-L-alanyl-D-glutamyl-meso-2,6-diaminopimeloyl-D-alanyl-D-alanine + UDP (R05032, EC 2.4.1.227). Catalysed by UDP-N-acetylglucosamine--N-acetylmuramyl-(pentapeptide) pyrophosphoryl-undecaprenol N-acetylglucosamine transferase: murG (DN745_09315).
UDP-glucose <=> alpha,alpha'-Trehalose 6-phosphate. UDP-glucose + alpha-D-Glucose 6-phosphate <=> UDP + alpha,alpha'-Trehalose 6-phosphate (R02737, EC 2.4.1.15). Catalysed by trehalose 6-phosphate synthase/phosphatase: DN745_03690.
alpha,alpha'-Trehalose 6-phosphate <=> alpha,alpha-Trehalose. alpha,alpha'-Trehalose 6-phosphate + H2O <=> alpha,alpha-Trehalose + Orthophosphate (R02778, EC 3.1.3.12). Catalysed by trehalose 6-phosphate phosphatase: otsB (DN745_14390); trehalose 6-phosphate synthase/phosphatase: DN745_03690.
D-Glucuronolactone <=> D-Glucarate. D-Glucuronolactone + NAD+ + 2 H2O <=> D-Glucarate + NADH + H+ (R02957, EC 1.2.1.3). Catalysed by aldehyde dehydrogenase (NAD+): DN745_18930.
Indole-3-acetaldehyde <=> Indole-3-acetate. Indole-3-acetaldehyde + NAD+ + H2O <=> Indole-3-acetate + NADH + H+ (R02678, EC 1.2.1.3). Catalysed by aldehyde dehydrogenase (NAD+): DN745_18930.
(Indol-3-yl)acetamide <=> Indole-3-acetate. (Indol-3-yl)acetamide + H2O <=> Indole-3-acetate + Ammonia (R03096, EC 3.5.1.4). Catalysed by amidase: DN745_03610, DN745_04490.
L-Formylkynurenine <=> Formylanthranilate. L-Formylkynurenine + H2O <=> Formylanthranilate + L-Alanine (R03936, EC 3.7.1.3). Catalysed by kynureninase: kynU.
